P1_A7 (Mvgnu/glyclact): Alternate Carbon Metabolism (part 2 of 2)
Organism: an organism or community that the file does not name
177 reactions and 195 genes.
The model file names no subsystems; reactions are grouped by the subsystem or pathway that their identifiers have in BiGG, VMH, KEGG or MetaCyc, so a group may be only a fragment of its pathway.

92. 2-Deoxy-5-keto-D-gluconate 6-phosphate aldolase, EC 4.1.2.29
   2-Deoxy-5-keto-D-gluconic acid 6-phosphate → Dihydroxyacetone phosphate + Malonate semialdehyde  (cytosol)
   Rhea 13177, 13178; KEGG R05378; MetaNetX MNXR97072

93. Alkaline phosphatase, EC 3.1.3.1, 3.1.3.2
   Dihydroxyacetone phosphate + H2O → Dihydroxyacetone + Phosphate  (cytosol)
   Genes: KGOJKEHJ_01651 or KGOJKEHJ_03415 or KGOJKEHJ_04884
   Rhea 51728, 51729; KEGG R01010; MetaNetX MNXR95764

94. Dihydroxyacetone phosphotransferase, EC 2.7.1.121
   Dihydroxyacetone + Phosphoenolpyruvate → Dihydroxyacetone phosphate + Pyruvate  (cytosol)
   Genes: KGOJKEHJ_01657 and KGOJKEHJ_01658 and KGOJKEHJ_01659 and KGOJKEHJ_04724 and KGOJKEHJ_04725
   Rhea 18381, 18382; KEGG R01012; MetaNetX MNXR97364

95. Glycerol-3-phosphate dehydrogenase (NADP), EC 1.1.1.94
   Glycerol 3-phosphate + Nicotinamide adenine dinucleotide phosphate ⇌ Dihydroxyacetone phosphate + H+ + Nicotinamide adenine dinucleotide phosphate - reduced  (cytosol)
   Genes: KGOJKEHJ_04569
   Rhea 11096, 11097; KEGG R00844; MetaNetX MNXR99877

96. Tagatose-bisphosphate aldolase, EC 4.1.2.40
   D-Tagatose 1,6-biphosphate ⇌ Dihydroxyacetone phosphate + Glyceraldehyde 3-phosphate  (cytosol)
   Genes: KGOJKEHJ_02168 or KGOJKEHJ_04376
   Rhea 22948, 22949; KEGG R01069; MetaNetX MNXR104798

97. Glyceraldehyde-3-phosphate phosphatase
   Glyceraldehyde 3-phosphate + H2O → D-Glyceraldehyde + Phosphate  (cytosol)
   Genes: KGOJKEHJ_01416

98. Alcohol dehydrogenase (glycerol), EC 1.1.1.21, 1.1.1.72
   D-Glyceraldehyde + H+ + Nicotinamide adenine dinucleotide - reduced ⇌ Glycerol + Nicotinamide adenine dinucleotide  (cytosol)
   Genes: KGOJKEHJ_00299 or KGOJKEHJ_02356 or KGOJKEHJ_04946 or KGOJKEHJ_04947
   Rhea 30027, 30028; KEGG R01036; MetaNetX MNXR95709

99. Glycerol dehydrogenase, EC 1.1.1.6
   Glycerol + Nicotinamide adenine dinucleotide → Dihydroxyacetone + H+ + Nicotinamide adenine dinucleotide - reduced  (cytosol)
   Genes: KGOJKEHJ_01373 or KGOJKEHJ_01656 or KGOJKEHJ_04494
   Rhea 13769, 13770; KEGG R01034; MetaNetX MNXR100326

100. Glycerol kinase, EC 2.7.1.30
   ATP + Glycerol → ADP + Glycerol 3-phosphate + H+  (cytosol)
   Genes: KGOJKEHJ_04551
   Rhea 21644, 21645; KEGG R00847; MetaNetX MNXR100348

101. Glycerol-3-phosphatase, EC 3.1.3.2, 3.1.3.21
   Glycerol 3-phosphate + H2O → Glycerol + Phosphate  (cytosol)
   Genes: KGOJKEHJ_01941
   KEGG R00841; MetaNetX MNXR99894

102. Diacetylchitobiose-6-phosphate hydrolase
   Diacetylchitobiose-6-phosphate + H2O → N-Acetyl-D-glucosamine 6-phosphate + N-Acetyl-D-glucosamine  (cytosol)
   MetaNetX MNXR96671

103. 2,5-diketo-D-gluconate reductase
   2,5-diketo-D-gluconate + H+ + Nicotinamide adenine dinucleotide phosphate - reduced → 2-Dehydro-L-gulonate + Nicotinamide adenine dinucleotide phosphate  (cytosol)
   Genes: KGOJKEHJ_01680 or KGOJKEHJ_02293 or KGOJKEHJ_04775
   MetaNetX MNXR97489

104. 2-Dehydro-L-gulonate reductase to gluconate (NADH)
   2-Dehydro-L-gulonate + H+ + Nicotinamide adenine dinucleotide - reduced → D-Gluconate + Nicotinamide adenine dinucleotide  (cytosol)
   Genes: KGOJKEHJ_00086 or KGOJKEHJ_03564
   MetaNetX MNXR94785

105. 2-Dehydro-L-gulonate reductase to gluconate (NADPH)
   2-Dehydro-L-gulonate + H+ + Nicotinamide adenine dinucleotide phosphate - reduced → D-Gluconate + Nicotinamide adenine dinucleotide phosphate  (cytosol)
   Genes: KGOJKEHJ_00086 or KGOJKEHJ_03564
   MetaNetX MNXR94786

106. 2-dehydro-L-gulonate reductase (NADH)
   2-Dehydro-L-gulonate + H+ + Nicotinamide adenine dinucleotide - reduced → L-Idonate + Nicotinamide adenine dinucleotide  (cytosol)
   Genes: KGOJKEHJ_00086 or KGOJKEHJ_03564
   MetaNetX MNXR94787

107. 2-dehydro-L-gulonate reductase (NADPH)
   2-Dehydro-L-gulonate + H+ + Nicotinamide adenine dinucleotide phosphate - reduced → L-Idonate + Nicotinamide adenine dinucleotide phosphate  (cytosol)
   Genes: KGOJKEHJ_00086 or KGOJKEHJ_03564
   MetaNetX MNXR94788

108. 2,5-diketo-D-gluconate reductase (NADH)
   2,5-diketo-D-gluconate + H+ + Nicotinamide adenine dinucleotide - reduced → 5-Dehydro-D-gluconate + Nicotinamide adenine dinucleotide  (cytosol)
   Genes: KGOJKEHJ_00086 or KGOJKEHJ_03564
   Rhea 30103, 30104; MetaNetX MNXR97490

109. 2,5-diketo-D-gluconate reductase (NADPH), EC 1.1.1.215
   2,5-diketo-D-gluconate + H+ + Nicotinamide adenine dinucleotide phosphate - reduced → 5-Dehydro-D-gluconate + Nicotinamide adenine dinucleotide phosphate  (cytosol)
   Genes: KGOJKEHJ_00086 or KGOJKEHJ_03564
   Rhea 27634, 27635; KEGG R08879; MetaNetX MNXR97491

110. D(-)-tartrate dehydratase, EC 4.2.1.81
   D-tartrate → H2O + Oxaloacetate  (cytosol)
   Genes: KGOJKEHJ_01811 or KGOJKEHJ_03801
   Rhea 18289, 18290; KEGG R00340; MetaNetX MNXR97802

111. D-fructose 1-phosphate phosphatase
   D-Fructose 1-phosphate + H2O → D-Fructose + Phosphate  (cytosol)
   Genes: KGOJKEHJ_03395 or KGOJKEHJ_03552 or KGOJKEHJ_04884

112. Beta-fructofuranosidase, EC 3.2.1.26
   H2O + Sucrose 6-phosphate → D-Fructose + D-Glucose 6-phosphate  (cytosol)
   Genes: KGOJKEHJ_01375 or KGOJKEHJ_01693
   KEGG R03921; MetaNetX MNXR99590

113. Fructose-1-phosphate kinase, EC 2.7.1.56
   ATP + D-Fructose 1-phosphate → ADP + D-Fructose 1,6-bisphosphate + H+  (cytosol)
   Genes: KGOJKEHJ_03305 or KGOJKEHJ_04410
   Rhea 14213, 14214; MetaNetX MNXR99652

114. Glycerol-2-phosphate phosphatase, EC 3.1.3.19
   Glycerol 2-phosphate + H2O → Glycerol + Phosphate  (cytosol)
   Genes: KGOJKEHJ_00728 or KGOJKEHJ_02807
   Rhea 13105, 13106; KEGG R01043; MetaNetX MNXR99852

115. Glycerol 2-phosphate phosphatase (periplasmic), EC 3.1.3.19
   Glycerol 2-phosphate + H2O → Glycerol + Phosphate  (periplasm)
   Genes: KGOJKEHJ_02377
   Rhea 13105, 13106; KEGG R01043; MetaNetX MNXR99852

116. Galactarate dehydratase, EC 4.2.1.42
   D-Galactarate → 5-Dehydro-4-deoxy-D-glucarate + H2O  (cytosol)
   Genes: KGOJKEHJ_02990 or KGOJKEHJ_03823
   Rhea 16005, 16006; KEGG R05608; MetaNetX MNXR99955

117. 5-dehydro-4-deoxyglucarate aldolase, EC 4.1.2.20
   5-Dehydro-4-deoxy-D-glucarate → 2-Hydroxy-3-oxopropanoate + Pyruvate  (cytosol)
   Genes: KGOJKEHJ_03819
   Rhea 27726, 27727; KEGG R02754; MetaNetX MNXR100219

118. Hydroxypyruvate isomerase, EC 5.3.1.22
   Hydroxypyruvate ⇌ 2-Hydroxy-3-oxopropanoate  (cytosol)
   Genes: KGOJKEHJ_04930
   Rhea 11952, 11953; KEGG R01394; MetaNetX MNXR100692

119. Tartronate semialdehyde reductase, EC 1.1.1.60
   2-Hydroxy-3-oxopropanoate + H+ + Nicotinamide adenine dinucleotide - reduced ⇌ (R)-Glycerate + Nicotinamide adenine dinucleotide  (cytosol)
   Genes: KGOJKEHJ_03818
   Rhea 18845, 18846; KEGG R01745; MetaNetX MNXR100682

120. L-galactonate oxidoreductase, EC 1.1.1.
   L-Galactonate + Nicotinamide adenine dinucleotide → H+ + Nicotinamide adenine dinucleotide - reduced + D-Tagaturonate  (cytosol)
   Genes: KGOJKEHJ_02496
   Rhea 30183, 30184; MetaNetX MNXR99956

121. Glucuronate isomerase (D-galacturonate), EC 5.3.1.12
   D-Galacturonate ⇌ D-Tagaturonate  (cytosol)
   Genes: KGOJKEHJ_01616
   KEGG R01983; MetaNetX MNXR100469

122. Tagaturonate reductase, EC 1.1.1.58
   D-Altronate + Nicotinamide adenine dinucleotide ⇌ H+ + Nicotinamide adenine dinucleotide - reduced + D-Tagaturonate  (cytosol)
   Rhea 17813, 17814; KEGG R02555; MetaNetX MNXR104710

123. Aldose-1-epimerase, EC 5.1.3.3
   Beta D-Galactose → D-Galactose  (periplasm)
   Genes: KGOJKEHJ_02634
   Rhea 28675, 28676; MetaNetX MNXR99987

124. A-galactosidase (melibiose), EC 3.2.1.22
   H2O + Melibiose → D-Galactose + D-Glucose  (cytosol)
   Genes: KGOJKEHJ_00029 or KGOJKEHJ_00123 or KGOJKEHJ_00695 or KGOJKEHJ_02778
   MetaNetX MNXR138470

125. Galactokinase, EC 2.7.1.6
   ATP + D-Galactose ⇌ ADP + Alpha-D-Galactose 1-phosphate + H+  (cytosol)
   Genes: KGOJKEHJ_02327 or KGOJKEHJ_02633
   Rhea 13553, 13554; KEGG R01092; MetaNetX MNXR99985

126. Glucarate dehydratase, EC 4.2.1.40
   D-Glucarate → 5-Dehydro-4-deoxy-D-glucarate + H2O  (cytosol)
   Genes: KGOJKEHJ_03820 or KGOJKEHJ_03821
   Rhea 14573, 14574; KEGG R02752; MetaNetX MNXR100220

127. Galactitol-1-phosphate dehydrogenase, EC 1.1.1.251
   Galactitol 1-phosphate + Nicotinamide adenine dinucleotide ⇌ H+ + Nicotinamide adenine dinucleotide - reduced + D-Tagatose 6-phosphate  (cytosol)
   Genes: KGOJKEHJ_02735
   KEGG R05571; MetaNetX MNXR100275

128. Phosphofructokinase, EC 2.7.1.11, 2.7.1.144, 2.7.1.56
   ATP + D-Tagatose 6-phosphate → ADP + H+ + D-Tagatose 1,6-biphosphate  (cytosol)
   Genes: KGOJKEHJ_04379 or KGOJKEHJ_04560
   Rhea 12420, 12421; KEGG R03236; MetaNetX MNXR102509

129. Glycolate oxidase
   Glycolate + Menaquinone 8 → Glyoxylate + Menaquinol 8  (cytosol)
   Genes: KGOJKEHJ_01473
   MetaNetX MNXR100340

130. Glucuronate isomerase (D-glucuronate), EC 5.3.1.12
   D-Glucuronate ⇌ D-Fructuronate  (cytosol)
   Genes: KGOJKEHJ_01616
   Rhea 13049, 13050; KEGG R01482; MetaNetX MNXR100468

131. Mannonate oxidoreductase, EC 1.1.1.57
   D-Mannonate + Nicotinamide adenine dinucleotide ⇌ D-Fructuronate + H+ + Nicotinamide adenine dinucleotide - reduced  (cytosol)
   Genes: KGOJKEHJ_02737 or KGOJKEHJ_03315
   Rhea 15729, 15730; KEGG R02454; MetaNetX MNXR101389

132. 3-phosphohydroxypyruvate phosphatase
   3-Phosphohydroxypyruvate + H2O → Hydroxypyruvate + Phosphate  (cytosol)
   Genes: KGOJKEHJ_00415

133. Hydroxypyruvate reductase (NADH), EC 1.1.1.26, 1.1.1.29, 1.1.1.81
   H+ + Hydroxypyruvate + Nicotinamide adenine dinucleotide - reduced → (R)-Glycerate + Nicotinamide adenine dinucleotide  (cytosol)
   Genes: KGOJKEHJ_00086 or KGOJKEHJ_00115 or KGOJKEHJ_01232 or KGOJKEHJ_02597 or KGOJKEHJ_03564 or KGOJKEHJ_04010
   Rhea 17905, 17906; KEGG R01388; MetaNetX MNXR100325

134. Hydroxypyruvate reductase (NADPH), EC 1.1.1.79, 1.1.1.81
   H+ + Hydroxypyruvate + Nicotinamide adenine dinucleotide phosphate - reduced → (R)-Glycerate + Nicotinamide adenine dinucleotide phosphate  (cytosol)
   Genes: KGOJKEHJ_00086 or KGOJKEHJ_00115 or KGOJKEHJ_01232 or KGOJKEHJ_03564
   Rhea 18657, 18658; KEGG R01392; MetaNetX MNXR100336

135. Ketoinositol reductase
   2-Inosose + H+ + Nicotinamide adenine dinucleotide phosphate - reduced → Myo-Inositol + Nicotinamide adenine dinucleotide phosphate  (cytosol)
   Genes: KGOJKEHJ_00699 or KGOJKEHJ_04929
   MetaNetX MNXR100838

136. B-galactosidase, EC 3.2.1.108, 3.2.1.23
   H2O + Lactose → D-Galactose + D-Glucose  (cytosol)
   Genes: KGOJKEHJ_00790 or KGOJKEHJ_04507
   Rhea 10076, 10077; KEGG R01100, R06114; MetaNetX MNXR101000

137. B-galactosidase, EC 3.2.1.108, 3.2.1.23
   H2O + Lactose → D-Galactose + D-Glucose  (periplasm)
   Genes: KGOJKEHJ_02537
   Rhea 10076, 10077; KEGG R01100, R06114; MetaNetX MNXR101000

138. Lactaldehyde dehydrogenase, EC 1.2.1.22
   H2O + L-Lactaldehyde + Nicotinamide adenine dinucleotide → 2 H+ + L-Lactate + Nicotinamide adenine dinucleotide - reduced  (cytosol)
   Genes: KGOJKEHJ_04947
   Rhea 14277, 14278; KEGG R01446; MetaNetX MNXR101018

139. Lacaldehyde reductase (S-propane-1,2-diol forming), EC 1.1.1.77
   H+ + L-Lactaldehyde + Nicotinamide adenine dinucleotide - reduced ⇌ (S)-Propane-1,2-diol + Nicotinamide adenine dinucleotide  (cytosol)
   Genes: KGOJKEHJ_03019 or KGOJKEHJ_04950
   Rhea 15933, 15934; KEGG R02258; MetaNetX MNXR95714

140. Lacaldehyde reductase (S-propane-1,2-diol forming)
   H+ + L-Lactaldehyde + Nicotinamide adenine dinucleotide phosphate - reduced → (S)-Propane-1,2-diol + Nicotinamide adenine dinucleotide phosphate  (cytosol)
   Genes: KGOJKEHJ_01492

141. Lyxose isomerase, EC 5.3.1.-
   L-Lyxose → L-Xylulose  (cytosol)
   KEGG R01906; MetaNetX MNXR138561

142. L-xylulokinase, EC 2.7.1.53
   ATP + L-Xylulose → ADP + H+ + L-Xylulose 5-phosphate  (cytosol)
   Genes: KGOJKEHJ_03986
   Rhea 18869, 18870; KEGG R01901; MetaNetX MNXR138925

143. Malate decarboxylating oxidoreductase (decarboxylating), EC 1.1.1.83
   D-Malate + Nicotinamide adenine dinucleotide → CO2 + Nicotinamide adenine dinucleotide - reduced + Pyruvate  (cytosol)
   Rhea 18365, 18366; KEGG R00215; MetaNetX MNXR101339

144. 2-O-alpha-mannosyl-6-phosphate-D-glycerate hydrolase, EC 3.2.1.170
   H2O + 2(alpha-D-Mannosyl-6-phosphate)-D-glycerate → (R)-Glycerate + D-Mannose 6-phosphate  (cytosol)
   KEGG R09645; MetaNetX MNXR101397

145. Mannose 6-phosphate phosphatase
   H2O + D-Mannose 6-phosphate → D-Mannose + Phosphate  (cytosol)
   Genes: KGOJKEHJ_01416 or KGOJKEHJ_03552 or KGOJKEHJ_03706
   Rhea 28554, 28555; MetaNetX MNXR101671

146. Hexokinase (D-mannose:ATP), EC 2.7.1.1, 2.7.1.7
   ATP + D-Mannose → ADP + H+ + D-Mannose 6-phosphate  (cytosol)
   Rhea 11028, 11029; KEGG R01326; MetaNetX MNXR95795

147. Phosphomannomutase, EC 5.4.2.8
   D-Mannose 1-phosphate ⇌ D-Mannose 6-phosphate  (cytosol)
   Genes: KGOJKEHJ_00874
   Rhea 11140, 11141; KEGG R01818; MetaNetX MNXR101729

148. 3-Methylbutanoyl-CoA:(acceptor) 2,3-oxidoreductase, EC 1.3.8.4, 1.3.8.7, 1.3.99.10
   Flavin adenine dinucleotide oxidized + Isovaleryl-CoA ⇌ 3-Methylbut-2-enoyl-CoA + Flavin adenine dinucleotide reduced  (cytosol)
   Genes: KGOJKEHJ_03042
   Rhea 12276, 12277; KEGG R04095; MetaNetX MNXR95318

149. D-mannonate hydrolyase, EC 4.2.1.8
   D-Mannonate → 2-Dehydro-3-deoxy-D-gluconate + H2O  (cytosol)
   Genes: KGOJKEHJ_03314
   Rhea 20097, 20098; KEGG R05606; MetaNetX MNXR138624

150. 2-Oxobutanoate formate lyase, EC 2.3.1.54
   2-Oxobutanoate + Coenzyme A → Formate + Propanoyl-CoA  (cytosol)
   Genes: KGOJKEHJ_00978 or KGOJKEHJ_02856 or (KGOJKEHJ_00978 and KGOJKEHJ_00979) or (KGOJKEHJ_00978 and KGOJKEHJ_00979 and KGOJKEHJ_02856)
   Rhea 28054, 28055; KEGG R06987; MetaNetX MNXR102135

151. Propane-1,2-diol:NADP+ 1-oxidoreductase, EC 1.1.1
   H+ + D-Lactaldehyde + Nicotinamide adenine dinucleotide phosphate - reduced → (R)-Propane-1,2-diol + Nicotinamide adenine dinucleotide phosphate  (cytosol)
   Genes: KGOJKEHJ_01492
   MetaNetX MNXR103108

152. Phosphopentomutase 2 (deoxyribose), EC 5.4.2.7
   2-Deoxy-D-ribose 1-phosphate ⇌ 2-Deoxy-D-ribose 5-phosphate  (cytosol)
   Genes: KGOJKEHJ_03954
   Rhea 25205, 25206; KEGG R02749; MetaNetX MNXR103116

153. Deoxyribose-phosphate aldolase, EC 4.1.2.4
   2-Deoxy-D-ribose 5-phosphate → Acetaldehyde + Glyceraldehyde 3-phosphate  (cytosol)
   Genes: KGOJKEHJ_00913 or KGOJKEHJ_03956
   Rhea 12821, 12822; KEGG R01066; MetaNetX MNXR97787

154. Phenylpropanoate Dioxygenase, EC 1.14.12.19
   H+ + Nicotinamide adenine dinucleotide - reduced + O2 + Phenylpropanoate → Cis-3-(3-carboxyethyl)-3,5-cyclohexadiene-1,2-diol + Nicotinamide adenine dinucleotide  (cytosol)
   Genes: KGOJKEHJ_01864
   Rhea 20357, 20358; MetaNetX MNXR103134

155. 2,3-dihydroxyphenylpropionate dehydrogenase, EC 1.3.1.87
   Cis-3-(3-carboxyethyl)-3,5-cyclohexadiene-1,2-diol + Nicotinamide adenine dinucleotide → 3-(2,3-Dihydroxyphenyl)propanoate + H+ + Nicotinamide adenine dinucleotide - reduced  (cytosol)
   Rhea 25062, 25063; MetaNetX MNXR97434

156. Ribose 5-phosphate phosphatase
   H2O + Alpha-D-Ribose 5-phosphate → Phosphate + D-Ribose  (periplasm)
   Genes: KGOJKEHJ_02377
   MetaNetX MNXR103410

157. Ribulose-5-Phosphate Phosphatase
   H2O + D-Ribulose 5-phosphate → Phosphate + D-Ribulose  (cytosol)
   Genes: KGOJKEHJ_03395

158. Sucrose hydrolyzing enzyme, EC 2.4.1.10, 2.4.1.4, 2.4.1.9, 3.2.1.10, 3.2.1.20, 3.2.1.26, 3.2.1.48
   H2O + Sucrose → D-Fructose + D-Glucose  (cytosol)
   Genes: KGOJKEHJ_01375 or KGOJKEHJ_04422 or KGOJKEHJ_04665
   KEGG R00801, R06087; MetaNetX MNXR104638

159. D Tagatose 1 phosphate kinase
   ATP + D-Tagatose-1-phosphate → ADP + 3 H+ + D-Tagatose 1,6-biphosphate  (cytosol)
   MetaNetX MNXR104664

160. L(+)-tartrate dehydratase, EC 4.2.1.32
   L-tartrate → H2O + Oxaloacetate  (cytosol)
   Rhea 15413, 15414; KEGG R00339; MetaNetX MNXR104718

161. Taurine dioxygenase, EC 1.14.11.17
   2-Oxoglutarate + O2 + Taurine → Aminoacetaldehyde + CO2 + H+ + Sulfite + Succinate  (cytosol)
   Genes: KGOJKEHJ_03907 or KGOJKEHJ_04341
   Rhea 15909, 15910; KEGG R05320; MetaNetX MNXR104730

162. TREP
   Phosphate + Trehalose → D-Glucose 1-phosphate + D-Glucose  (cytosol)

163. UDP-N-acetyl-D-galactosamine pyrophosphohydrolase (periplasm), EC 3.6.1.45
   H2O + UDP-N-acetyl-D-galactosamine → N-Acetyl-D-galactosamine 1-phosphate + 2 H+ + UMP  (periplasm)
   Genes: KGOJKEHJ_02044
   MetaNetX MNXR105017

164. N-acetyl-D-galactosamine 1-phosphatase (periplasm), EC 3.1.3.10
   N-Acetyl-D-galactosamine 1-phosphate + H2O → N-Acetyl-D-galactosamine + Phosphate  (periplasm)
   MetaNetX MNXR95233

165. UDP-N-acetyl-D-glucosamine pyrophosphohydrolase (periplasm), EC 3.6.1.45
   H2O + UDP-N-acetyl-D-glucosamine → N-Acetyl-D-glucosamine 1-phosphate + 2 H+ + UMP  (periplasm)
   Genes: KGOJKEHJ_02044
   MetaNetX MNXR105020

166. UDPgalactose pyrophosphohydrolase, EC 3.6.1.45
   H2O + UDPgalactose → Alpha-D-Galactose 1-phosphate + 2 H+ + UMP  (periplasm)
   Genes: KGOJKEHJ_02044
   MetaNetX MNXR105060

167. D-galactose 1-phosphatase, EC 3.1.3.94
   Alpha-D-Galactose 1-phosphate + H2O → D-Galactose + Phosphate  (periplasm)
   Genes: KGOJKEHJ_00836
   Rhea 29315, 29316; KEGG R10622; MetaNetX MNXR99922

168. UDPglucose pyrophosphohydrolase, EC 3.6.1.45, 3.6.1.8, 3.6.1.9
   H2O + UDPglucose → D-Glucose 1-phosphate + 2 H+ + UMP  (periplasm)
   Genes: KGOJKEHJ_02044
   Rhea 29555, 29556; KEGG R00287; MetaNetX MNXR143430

169. UDP-D-glucuronate pyrophosphohydrolase (periplasm)
   H2O + UDP-D-glucuronate → D-Glucuronate 1-phosphate + 2 H+ + UMP  (periplasm)
   Genes: KGOJKEHJ_02044
   Rhea 29559, 29560; MetaNetX MNXR105055

170. Uridine hydrolase, EC 3.2.2.3
   H2O + Uridine → D-Ribose + Uracil  (cytosol)
   Genes: KGOJKEHJ_01538 or KGOJKEHJ_01961 or KGOJKEHJ_04661
   Rhea 15577, 15578; KEGG R01080; MetaNetX MNXR105161

171. Acyl-CoA dehydrogenase (pentanoyl-CoA)
   Flavin adenine dinucleotide oxidized + Pentanoyl-CoA ⇌ Flavin adenine dinucleotide reduced + Pent-2-enoyl-CoA  (cytosol)
   Genes: KGOJKEHJ_03042
   Rhea 43456, 43457; MetaNetX MNXR105196

172. Xylose isomerase, EC 5.3.1.5
   D-Xylose ⇌ D-Xylulose  (cytosol)
   Genes: KGOJKEHJ_03607
   Rhea 22816, 22817; KEGG R01432; MetaNetX MNXR105253

173. Xylulokinase, EC 2.7.1.17
   ATP + D-Xylulose → ADP + H+ + D-Xylulose 5-phosphate  (cytosol)
   Genes: KGOJKEHJ_00114 or KGOJKEHJ_03606
   Rhea 10964, 10965; KEGG R01639; MetaNetX MNXR105255

174. Gamma-glutamyl-gamma aminobutyric acid dehydrogenase, EC 1.2.1.-
   Gamma-glutamyl-gamma-butyraldehyde + H2O + Nicotinamide adenine dinucleotide phosphate ⇌ Gamma-glutamyl-gamma aminobutyric acid + 2 H+ + Nicotinamide adenine dinucleotide phosphate - reduced  (cytosol)
   Genes: KGOJKEHJ_01350
   Rhea 28410, 28411; KEGG R07418; MetaNetX MNXR100113

175. Gamma-glutamyl-gamma-aminobutyric acid hydrolase, EC 3.5.1.94
   Gamma-glutamyl-gamma aminobutyric acid + H2O → 4-Aminobutanoate + L-Glutamate  (cytosol)
   Genes: KGOJKEHJ_01352 or KGOJKEHJ_01621
   Rhea 19737, 19738; KEGG R07419; MetaNetX MNXR100114

176. Gamma glutamyl putrescine synthase, EC 6.3.1.11
   ATP + L-Glutamate + Putrescine → ADP + Gamma-glutamyl-putrescine + H+ + Phosphate  (cytosol)
   Genes: KGOJKEHJ_01353
   MetaNetX MNXR100132

177. Gamma glutamyl putrescine oxidase
   Gamma-glutamyl-putrescine + H2O + O2 → Gamma-glutamyl-gamma-butyraldehyde + Hydrogen peroxide + Ammonium  (cytosol)
   Genes: KGOJKEHJ_01349 or KGOJKEHJ_03017
   MetaNetX MNXR100131